Caprolactam degradation in Caenorhabditis elegans
Subsystem of Path2Models BMID000000141468, a genome-scale metabolic model of Caenorhabditis elegans. It holds 2 reactions and 8 genes.
The model assigns no subsystems; reactions are grouped by the KEGG pathway of their KEGG reaction, so a group may be only a fragment of its pathway. Arrows are two-way because the pipeline did not curate directions.

1. (3S)-3-hydroxyacyl-CoA hydro-lyase, EC 4.2.1.17
   H2O + 2,3-didehydroadipoyl-CoA <=> 3-hydroxyadipyl-CoA  (intracellular)
   Genes: CELE_C29F3_1 or CELE_T05G5_6 or CELE_T08B2_7
   KEGG R06942

2. (S)-3-hydroxyacyl-CoA:NAD+ oxidoreductase, EC 1.1.1.157, 1.1.1.35
   H(+) + NADH(2-) + 3-oxoadipyl-CoA(5-) <=> 3-hydroxyadipyl-CoA + NAD(+)  (intracellular)
   Genes: CELE_B0272_3 or CELE_F01G10_2 or CELE_F01G10_3 or CELE_F54C8_1 or CELE_R09B5_6
   KEGG R06941